One subsystem of AGORA2 Escherichia coli B7A, a genome-scale metabolic model of Escherichia coli B7A, version 2.01: 19 reactions and 22 genes.

1. L-aspartate oxidase, EC 1.4.3.16
   L-aspartate + H2O + O2 → Hydrogen peroxide + Ammonium + Oxaloacetate  (cytosol)
   Genes: WP_001094498.1 or L960_RS21770

2. L-aspartate oxidase, EC 1.4.3.16
   L-aspartate + Fumarate → H+ + Iminoaspartate + Succinate  (cytosol)

3. quinolinate synthase, EC 4.1.99.-
   Dihydroxyacetone phosphate + Iminoaspartate → 2 H2O + phosphate + quinolinate(2-)  (cytosol)
   Genes: L960_RS07975

4. Nicotinate-Nucleotide Diphosphorylase (Carboxylating), EC 2.4.2.19
   2 H+ + 5-Phospho-alpha-D-ribose 1-diphosphate + quinolinate(2-) → CO2 + Nicotinate D-ribonucleotide + Diphosphate  (cytosol)
   Genes: L960_RS11265 or WP_001291990.1

5. Nicotinate-Nucleotide Adenylyltransferase, EC 2.7.7.1, 2.7.7.18
   ATP + H+ + Nicotinate D-ribonucleotide → Deamino-NAD+ + Diphosphate  (cytosol)
   Genes: L960_RS08510 or L960_RS08510

6. NAD synthase (nh3), EC 6.3.1.5, 6.3.5.1
   ATP + Deamino-NAD+ + Ammonium → AMP + H+ + NAD+ + Diphosphate  (cytosol)
   Genes: L960_RS05180 or WP_000970115.1

7. NAD Synthase (Glutamine-Hydrolysing), EC 6.3.5.1
   ATP + Deamino-NAD+ + L-glutamine + H2O → AMP + L-glutamate + H+ + NAD+ + Diphosphate  (cytosol)
   Genes: WP_000970115.1

8. Nicotinate-nucleotide dimethylbenzimidazole phosphoribosyltransferase, EC 2.4.2.21
   5,6-Dimethylbenzimidazole + Nicotinate D-ribonucleotide → N1-(5-Phospho-alpha-D-ribosyl)-5,6-dimethylbenzimidazole + H+ + Nicotinate  (cytosol)
   Genes: L960_RS06495 or WP_001297354.1

9. NAPRTase, EC 2.4.2.11
   H+ + Nicotinate + 5-Phospho-alpha-D-ribose 1-diphosphate → Nicotinate D-ribonucleotide + Diphosphate  (cytosol)
   Genes: L960_RS00290 or WP_001297200.1

10. Nicotinate D-Ribonucleotide Phosphohydrolase, EC 3.1.3.-, 3.1.3.5
   H2O + Nicotinate D-ribonucleotide → Nicotinate D-ribonucleoside + phosphate  (cytosol)
   Genes: L960_RS09155

11. nucleotide phosphatase, EC 2.4.2.1
   H+ + Nicotinate + alpha-D-Ribose 1-phosphate ⇌ Nicotinate D-ribonucleoside + phosphate  (cytosol)
   Genes: L960_RS11945 or WP_000224879.1

12. L-aspartate oxidase, EC 1.4.3.16
   L-aspartate + O2 → Hydrogen peroxide + H+ + Iminoaspartate  (cytosol)
   Genes: L960_RS21770 or WP_001094498.1

13. NAD Kinase, EC 2.7.1.23
   ATP + NAD+ → ADP + H+ + NADP+  (cytosol)
   Genes: L960_RS21565

14. NAD kinase (dTTP), EC 2.7.1.23
   dTTP + NAD+ → dTDP + H+ + NADP+  (cytosol)
   Genes: L960_RS21565

15. nicotinamide-nucleotide adenylyltransferase, EC 2.7.7.1, 2.7.7.18
   ATP + H+ + NMN → NAD+ + Diphosphate  (cytosol)
   Genes: L960_RS11915 or L960_RS08510

16. NMN phosphatase, EC 3.1.3.2
   ADP + H+ + NMN → ATP + N-Ribosylnicotinamide  (cytosol)
   Genes: L960_RS11915 or L960_RS11710

17. Purine-Nucleoside Phosphorylase, EC 2.4.2.-, 2.4.2.1
   phosphate + N-Ribosylnicotinamide ⇌ H+ + Nicotinamide + alpha-D-Ribose 1-phosphate  (cytosol)
   Genes: L960_RS11945 or WP_000224879.1

18. nicotinamidase, EC 3.5.1.19
   H2O + Nicotinamide → Nicotinate + Ammonium  (cytosol)
   Genes: L960_RS05335

19. NAD(P) transhydrogenase (B-specific), EC 1.6.1.1
   NAD+ + NADPH ⇌ NADH + NADP+  (cytosol)
   Genes: (WP_001120810.1 or L960_RS14265) or L960_RS04460

Genes: WP_001094498.1, L960_RS21770, L960_RS21565, L960_RS05180, WP_000970115.1, L960_RS00290, WP_001297200.1, L960_RS11915, L960_RS08510, L960_RS11710, L960_RS05335, L960_RS06495, WP_001297354.1, L960_RS11265, WP_001291990.1, L960_RS11945, WP_000224879.1, L960_RS09155, L960_RS07975, WP_001120810.1, L960_RS14265, L960_RS04460

Subsystem: NAD metabolism